Model Exported from COBRA Toolbox (emilpaulitz/PCM): pyrophosphate recycling
Organism: an organism or community that the file does not name
3 reactions and 2 genes.

1. inorganic PPiase (PPiase_h), EC 3.6.1.1
   H2O, water + Diphosphate, Pyrophosphate + 0.641736 prot_G01239 -> 2 Orthophosphate + H+, proton  (chloroplast)
   Genes: ATTul_0_5G17860

2. UDPG pyrophosphorylase (UGPase_h), EC 2.7.7.9
   Uridine triphosphate + H+, proton + Glucose 1-phosphate + 0.0365105 prot_G00810 -> Diphosphate, Pyrophosphate + UDP-Glucose  (chloroplast)
   Genes: ATTul_0_3G50920

3. UDPG pyrophosphorylase (reversible) (UGPase_h_REV), EC 2.7.7.9
   Diphosphate, Pyrophosphate + UDP-Glucose + 0.0365105 prot_G00810 -> Uridine triphosphate + H+, proton + Glucose 1-phosphate  (chloroplast)
   Genes: ATTul_0_3G50920